One subsystem of SRR9221893.asm1 (Gibbons-Lab/2021_microbiome_course_data), a genome-scale metabolic model of an organism or community that the file does not name: 12 reactions and 14 genes.
The model file names no subsystems; reactions are grouped by the subsystem or pathway that their identifiers have in BiGG, VMH, KEGG or MetaCyc, so a group may be only a fragment of its pathway.

- L-Arginine [extracellular space] + ATP [cytosol] + H2O [cytosol] → ADP [cytosol] + L-Arginine [cytosol] + H+ [cytosol] + Phosphate [cytosol]. L-arginine transport via ABC system (EC 3.6.3.21), encoded by k79_103_10 or k79_24_6 or k79_69_9 or k79_92_139 or (k79_24_6 and k79_69_9) or (k79_24_6 and k79_69_8 and k79_69_9).
- L-Asparagine [extracellular space] + ATP [cytosol] + H2O [cytosol] → ADP [cytosol] + L-Asparagine [cytosol] + H+ [cytosol] + Phosphate [cytosol]. L-asparagine transport via ABC system, encoded by k79_103_10 or k79_24_6 or k79_69_9 or k79_92_139.
- ATP [cytosol] + Glycine [extracellular space] + H2O [cytosol] → ADP [cytosol] + Glycine [cytosol] + H+ [cytosol] + Phosphate [cytosol]. Glycine transport via ABC system, encoded by k79_103_10 or k79_24_6 or k79_69_9 or k79_92_139.
- ATP [cytosol] + H2O [cytosol] + L-Lysine [extracellular space] → ADP [cytosol] + H+ [cytosol] + L-Lysine [cytosol] + Phosphate [cytosol]. L-lysine transport via ABC system (EC 3.6.3.21), encoded by k79_103_10 or k79_106_50 or k79_24_6 or k79_69_9 or k79_92_139.
- ATP [cytosol] + H2O [cytosol] + Sodium [extracellular space] → ADP [cytosol] + H+ [cytosol] + Sodium [cytosol] + Phosphate [cytosol]. NAabc, encoded by k79_68_156.
- ATP [cytosol] + H2O [cytosol] + Nitrate [extracellular space] → ADP [cytosol] + H+ [cytosol] + Nitrate [cytosol] + Phosphate [cytosol]. NO3abc, encoded by k79_100_41 or k79_41_20 or k79_44_58 or (k79_100_40 and k79_100_41).
- ATP [cytosol] + H2O [cytosol] + L-Phenylalanine [extracellular space] → ADP [cytosol] + H+ [cytosol] + L-Phenylalanine [cytosol] + Phosphate [cytosol]. PHEabc, encoded by k79_103_10 or k79_24_6 or k79_69_9 or k79_92_139.
- ATP [cytosol] + H2O [cytosol] + Raffinose [extracellular space] → ADP [cytosol] + H+ [cytosol] + Phosphate [cytosol] + Raffinose [cytosol]. Raffinose transport via ABC system (import), encoded by k79_29_2 and k79_29_3.
- ATP [cytosol] + H2O [cytosol] + L-Serine [extracellular space] → ADP [cytosol] + H+ [cytosol] + Phosphate [cytosol] + L-Serine [cytosol]. L-serine transport via ABC system, encoded by k79_103_10 or k79_24_6 or k79_69_9 or k79_92_139.
- ATP [cytosol] + H2O [cytosol] + L-Threonine [extracellular space] → ADP [cytosol] + H+ [cytosol] + Phosphate [cytosol] + L-Threonine [cytosol]. L-threonine transport via ABC system, encoded by k79_103_10 or k79_24_6 or k79_69_9 or k79_92_139 or (k79_41_26 and k79_68_156).
- ATP [cytosol] + H2O [cytosol] + L-Tryptophan [extracellular space] → ADP [cytosol] + H+ [cytosol] + Phosphate [cytosol] + L-Tryptophan [cytosol]. TRPabc, encoded by k79_103_10 or k79_24_6 or k79_69_9 or k79_92_139.
- ATP [cytosol] + H2O [cytosol] + L-Tyrosine [extracellular space] → ADP [cytosol] + H+ [cytosol] + Phosphate [cytosol] + L-Tyrosine [cytosol]. TYRabc, encoded by k79_103_10 or k79_24_6 or k79_69_9 or k79_92_139.

Subsystem: ATP-driven transport